Model Exported from COBRA Toolbox (hongzhonglu/yeast_GEM_multi_omics_analysis): Histidine metabolism
Organism: Saccharomyces cerevisiae S288C
11 reactions and 8 genes.

reaction | equation | compartment | EC | gene rule | PMID
r_0225: ATP phosphoribosyltransferase | ATP + PRPP → 5-phosphoribosyl-ATP + diphosphate | cytoplasm | - | HIS1 [YER055C] | -
r_0910: phosphoribosyl-ATP pyrophosphatase | 5-phosphoribosyl-ATP + H2O → 1-(5-phosphoribosyl)-5'-AMP + diphosphate + H+ | cytoplasm | - | HIS4 [YCL030C] | -
r_0909: phosphoribosyl-AMP cyclohydrolase | 1-(5-phosphoribosyl)-5'-AMP + H2O → 1-(5-phospho-D-ribosyl)-5-[(5-phospho-D-ribosylamino)methylideneamino]imidazole-4-carboxamide | cytoplasm | - | HIS4 [YCL030C] | -
r_0007: 1-(5-phosphoribosyl)-5-[(5-phosphoribosylamino)methylideneamino)imidazole-4-carboxamide isomerase | 1-(5-phospho-D-ribosyl)-5-[(5-phospho-D-ribosylamino)methylideneamino]imidazole-4-carboxamide → 5-[(5-phospho-1-deoxy-D-ribulos-1-ylamino)methylideneamino]-1-(5-phospho-D-ribosyl)imidazole-4-carboxamide | cytoplasm | - | HIS6 [YIL020C] | -
r_0563: Imidazole-glycerol-3-phosphate synthase | 5-[(5-phospho-1-deoxy-D-ribulos-1-ylamino)methylideneamino]-1-(5-phospho-D-ribosyl)imidazole-4-carboxamide + L-glutamine → AICAR + D-erythro-1-(imidazol-4-yl)glycerol 3-phosphate + H+ + L-glutamate | cytoplasm | - | HIS7 [YBR248C] | -
r_0564: imidazoleglycerol-phosphate dehydratase | D-erythro-1-(imidazol-4-yl)glycerol 3-phosphate → 3-(imidazol-4-yl)-2-oxopropyl dihydrogen phosphate + H2O | cytoplasm | - | HIS3 [YOR202W] | -
r_0538: histidinol-phosphate transaminase | 3-(imidazol-4-yl)-2-oxopropyl dihydrogen phosphate + L-glutamate → 2-oxoglutarate + L-histidinol phosphate | cytoplasm | - | HIS5 [YIL116W] | -
r_0537: histidinol-phosphatase | H2O + L-histidinol phosphate → L-histidinol + phosphate | cytoplasm | - | HIS2 [YFR025C] | -
r_0536: histidinol dehydrogenase | H2O + L-histidinol + 2 NAD → 3 H+ + L-histidine + 2 NADH | cytoplasm | - | HIS4 [YCL030C] | -
r_4042: raffinose invertase | H2O + raffinose → D-fructose + melibiose | cytoplasm | - | - | -
r_4299: Imidazole acetaldehyde:NAD+ oxidoreductase | H2O + NAD + Imidazole-4-acetaldehyde ⇌ 2 H+ + NADH + Imidazole-4-acetate | cytoplasm | - | HFD1 [YMR110C] | -

Genes: HIS6, HIS1, HIS4, HIS2, HIS5, HIS7, HIS3, HFD1